A KEGG organism pathway
Organism: Enterococcus faecium ATCC 8459 = NRRL B-2354 (Prokaryotes > Bacteria > Bacilli > Enterococcus)
Genes are placed on KEGG's reference pathway by orthology. The organism may not use every step.

Reaction sequence 1
Step 1: D-Glucose 1-phosphate => dTDP-glucose. dTTP + D-Glucose 1-phosphate <=> Diphosphate + dTDP-glucose (R02328, EC 2.7.7.24). Catalysed by glucose-1-phosphate thymidylyltransferase: M7W_1387.
Step 2: dTDP-glucose => dTDP-4-oxo-6-deoxy-D-glucose. dTDP-glucose <=> dTDP-4-oxo-6-deoxy-D-glucose + H2O (R06513, EC 4.2.1.46). Catalysed by dTDP-glucose 4,6-dehydratase: M7W_1389.
Step 3: dTDP-4-oxo-6-deoxy-D-glucose <=> dTDP-4-dehydro-beta-L-rhamnose (R06514, EC 5.1.3.13). Catalysed by dTDP-4-dehydrorhamnose 3,5-epimerase: M7W_1388.
Step 4: dTDP-4-dehydro-beta-L-rhamnose => dTDP-L-rhamnose. dTDP-L-rhamnose + NADP+ <=> dTDP-4-dehydro-beta-L-rhamnose + NADPH + H+ (R02777, EC 1.1.1.133). Catalysed by dTDP-4-dehydrorhamnose reductase: M7W_1390.

The pathway described above: Polyketide sugar unit biosynthesis - Enterococcus faecium ATCC 8459 = NRRL B-2354
KEGG pathway efm00523
Class: Metabolism > Metabolism of terpenoids and polyketides

Modules complete in this genome
* dTDP-L-Rha biosynthesis, Glc-1P => dTDP-L-Rha (M00793)
